YL45 (AGStecher/OMM12-Resource): guanosine nucleotides degradation III
Organism: Turicimonas muris
15 reactions and 1 gene.

1. Adenosine 5'-monophosphate phosphohydrolase (rxn00132_c0), EC 3.1.3.5
   H2O + AMP => Phosphate + Adenosine  (cytosol)
   Genes: QQQ96166_1
   KEGG R00183; MetaNetX MNXR102037

2. Cytidine-5'-monophosphate phosphohydrolase (rxn00363_c0), EC 3.1.3.5
   H2O + CMP => Phosphate + Cytidine  (cytosol)
   Genes: QQQ96166_1
   KEGG R00511; MetaNetX MNXR102034

3. Uridine 5'-monophosphate phosphohydrolase (rxn00708_c0), EC 3.1.3.5
   H2O + UMP => Phosphate + Uridine  (cytosol)
   Genes: QQQ96166_1
   KEGG R00963; MetaNetX MNXR102032

4. Inosine 5'-monophosphate phosphohydrolase (rxn00831_c0), EC 3.1.3.5
   H2O + IMP => Phosphate + Inosine  (cytosol)
   Genes: QQQ96166_1
   KEGG R01126; MetaNetX MNXR102030

5. Guanosine 5'-monophosphate phosphohydrolase (rxn00913_c0), EC 3.1.3.5
   H2O + GMP => Phosphate + Guanosine  (cytosol)
   Genes: QQQ96166_1
   KEGG R01227; MetaNetX MNXR100381

6. Thymidylate 5'-phosphohydrolase (rxn01145_c0), EC 3.1.3.5
   H2O + dTMP => Phosphate + Thymidine  (cytosol)
   Genes: QQQ96166_1
   KEGG R01569; MetaNetX MNXR102035

7. 2'-Deoxycytidine 5'-monophosphate phosphohydrolase (rxn01218_c0), EC 3.1.3.5
   H2O + dCMP => Phosphate + Deoxycytidine  (cytosol)
   Genes: QQQ96166_1
   KEGG R01664; MetaNetX MNXR102033

8. 2'-Deoxyguanosine 5'-monophosphate phosphohydrolase (rxn01445_c0), EC 3.1.3.5
   H2O + dGMP => Phosphate + Deoxyguanosine  (cytosol)
   Genes: QQQ96166_1
   KEGG R01968; MetaNetX MNXR102038

9. 2'-Deoxyadenosine 5'-monophosphate phosphohydrolase (rxn01507_c0), EC 3.1.3.5
   H2O + dAMP => Phosphate + Deoxyadenosine  (cytosol)
   Genes: QQQ96166_1
   KEGG R02088; MetaNetX MNXR102036

10. 2'-Deoxyuridine 5'-monophosphate phosphohydrolase (rxn01521_c0), EC 3.1.3.5
   H2O + dUMP => Phosphate + Deoxyuridine  (cytosol)
   Genes: QQQ96166_1
   KEGG R02102; MetaNetX MNXR102028

11. Nicotinamide ribonucleotide phosphohydrolase (rxn01670_c0), EC 3.1.3.5
   H2O + Nicotinamide ribonucleotide => Phosphate + N-Ribosylnicotinamide  (cytosol)
   Genes: QQQ96166_1
   KEGG R02323; MetaNetX MNXR101970

12. Xanthosine 5'-phosphate phosphohydrolase (rxn01961_c0), EC 3.1.3.5
   H2O + XMP => Phosphate + Xanthosine  (cytosol)
   Genes: QQQ96166_1
   KEGG R02719; MetaNetX MNXR102029

13. Nicotinate D-ribonucleotide phosphohydrolase (rxn02400_c0), EC 3.1.3.5
   H2O + Nicotinate ribonucleotide => Phosphate + Nicotinate D-ribonucleoside  (cytosol)
   Genes: QQQ96166_1
   KEGG R03346; MetaNetX MNXR102027

14. 5'-ribonucleotide phosphohydrolase (rxn05050_c0), EC 3.1.3.5
   H2O + 5'-Ribonucleotide => Phosphate + H+ + Ribonucleoside  (cytosol)
   Genes: QQQ96166_1
   KEGG R07297; MetaNetX MNXR110972

15. 5'-nucleotidase (dIMP) (rxn09010_c0), EC 3.1.3.5
   H2O + dIMP => Phosphate + Deoxyinosine  (cytosol)
   Genes: QQQ96166_1